Organism: Homo sapiens
Category: Metabolite Pathway / Metabolic

Summary:
A triglyceride (TG, triacylglycerol, TAG, or triacylglyceride) is an ester derived from glycerol and three fatty acids. Triglycerides are the main constituents of body fat in humans and other animals, as well as vegetable fat. They are also present in the blood to enable the bidirectional transference of adipose fat and blood glucose from the liver, and are a major component of human skin oils. (Wikipedia) De novo biosynthesis of triglycerides is also known as the phosphatidic acid pathway, and it is mainly associated with the liver and adipose tissue. All membrane-localized enzymes are coloured dark green in the image. First, dihydroxyacetone phosphate (or glycerone phosphate) from glycolysis is used by the cytosolic enzyme glycerol-3-phosphate dehydrogenase [NAD(+)] to synthesize sn-glycerol 3-phosphate. Second, the mitochondrial outer membrane enzyme glycerol-3-phosphate acyltransferase esterifies an acyl-group to the sn-1 position of sn-glycerol 3-phosphate to form 1-acyl-sn-glycerol 3-phosphate (lysophosphatidic acid or LPA). The next three steps are localized to the endoplasmic reticulum membrane. The enzyme 1-acyl-sn-glycerol-3-phosphate acyltransferase converts LPA into phosphatidic acid (1,2-diacyl-sn-glycerol 3-phosphate) by esterifying an acyl-group to the sn-2 position of the glycerol backbone. Next, magnesium-dependent phosphatidate phosphatase catalyzes the conversion of phosphatidic acid into diacylglycerol. Last, the enzyme diacylglycerol O-acyltransferase synthesizes triacylglycerol from diacylglycerol and a fatty acyl-CoA.

Reactions and transport:
1. NADH + Dihydroxyacetone phosphate + Hydrogen Ion => NAD + Glycerol 3-phosphate; catalysed by Glycerol-3-phosphate dehydrogenase [NAD(+)], cytoplasmic (GPD1)
2. Anteisoheneicosanoyl-CoA + Glycerol 3-phosphate => Coenzyme A + LPA(a-21:0/0:0); catalysed by Glycerol-3-phosphate acyltransferase 1, mitochondrial (GPAM)
3. Docosanoyl-CoA + LPA(a-21:0/0:0) => Coenzyme A + PA(a-21:0/22:0); catalysed by 1-acyl-sn-glycerol-3-phosphate acyltransferase alpha (AGPAT1)
4. Water + PA(a-21:0/22:0) => DG(a-21:0/22:0/0:0) + Phosphate; catalysed by Phosphatidate phosphatase LPIN1 (LPIN1)
5. Anteisopentadecanoyl-CoA + DG(a-21:0/22:0/0:0) => Coenzyme A + TG(a-21:0/22:0/a-15:0); catalysed by Diacylglycerol O-acyltransferase 1 (DGAT1)

Linked pathways:
Glycolysis via Dihydroxyacetone phosphate

Proteins:
Glycerol-3-phosphate acyltransferase 1, mitochondrial (GPAM, Q9HCL2); Glycerol-3-phosphate dehydrogenase [NAD(+)], cytoplasmic (GPD1, P21695); 1-acyl-sn-glycerol-3-phosphate acyltransferase alpha (AGPAT1, Q99943); Diacylglycerol O-acyltransferase 1 (DGAT1, O75907); Phosphatidate phosphatase LPIN1 (LPIN1, Q14693)

Metabolites:
Anteisoheneicosanoyl-CoA; Anteisopentadecanoyl-CoA; Coenzyme A; DG(a-21:0/22:0/0:0); Dihydroxyacetone phosphate; Docosanoyl-CoA; Glycerol 3-phosphate; Hydrogen Ion; LPA(a-21:0/0:0); NAD; NADH; PA(a-21:0/22:0); Phosphate; TG(a-21:0/22:0/a-15:0); Water

References:
PMID 18238778, PMID 21873652, PMID 16214399, PMID 8944226, PMID 24549054, PMID 7772607, PMID 14702039, PMID 17974005

Pathway: De Novo Triacylglycerol Biosynthesis TG(a-21:0/22:0/a-15:0) (SMP0038198, PW039102)